One subsystem of BO (cumbof/muODE), a genome-scale metabolic model of an organism or community that the file does not name: 13 reactions and 8 genes.

reaction | equation | compartment | EC | gene rule | PMID
Pyridoxamine-5'-phosphate:oxygen oxidoreductase (deaminating) | H2O + O2 + Pyridoxamine phosphate -> H2O2 + NH3 + Pyridoxal phosphate | cytosol | 1.4.3.5 | CP012938_1_1634 | -
pyridoxine 5'-phosphate oxidase (anaerboic | NAD + Pyridoxine phosphate <-> H+ + NADH + Pyridoxal phosphate | cytosol | 1.4.3.5 | CP012938_1_1634 | -
Pyridoxamine:oxygen oxidoreductase (deaminating) | H2O + O2 + PM -> H2O2 + NH3 + Pyridoxal | cytosol | 1.4.3.5 | CP012938_1_1634 | -
Pyridoxine:oxygen oxidoreductase (deaminating) | O2 + Pyridoxol -> H2O2 + Pyridoxal | cytosol | 1.4.3.5 | CP012938_1_1634 | -
D-erythrose 4-phosphate:NAD+ oxidoreductase | H2O + NAD + D-Erythrose4-phosphate <-> 2 H+ + NADH + 4-Phosphoerythronate | cytosol | 1.2.1.72 | CP012938_1_4453 | -
4-phospho-D-erythronate:NAD+ 2-oxidoreductase | NAD + 4-Phosphoerythronate <-> H+ + NADH + 2-Oxo-3-hydroxy-4-phosphobutanoate | cytosol | 1.1.1.290 | CP012938_1_3432 | -
O-Phospho-4-hydroxy-L-threonine:2-oxoglutarate aminotransferase | 2-Oxoglutarate + 4-(Phosphonooxy)-threonine <-> L-Glutamate + 2-Oxo-3-hydroxy-4-phosphobutanoate | cytosol | 2.6.1.52 | CP012938_1_505 | -
3-Phosphoserine:2-oxoglutarate aminotransferase | 2-Oxoglutarate + phosphoserine <-> L-Glutamate + 3-Phosphonooxypyruvate | cytosol | 2.6.1.52 | CP012938_1_505 | -
1-Deoxy-D-xylulose-5-phosphate pyruvate-lyase (carboxylating) | Pyruvate + H+ + Glyceraldehyde3-phosphate -> CO2 + 1-deoxy-D-xylulose5-phosphate | cytosol | 2.2.1.7 | CP012938_1_1412 or CP012938_1_4273 | -
pyridoxine 5'-phosphate synthase | 1-deoxy-D-xylulose5-phosphate + 3-Amino-2-oxopropyl phosphate -> H+ + 2 H2O + Phosphate + Pyridoxine phosphate | cytosol | 2.6.99.2 | CP012938_1_3962 | -
Pyridoxine 5-phosphate:oxygen oxidoreductase (deaminating) | O2 + Pyridoxine phosphate -> H2O2 + Pyridoxal phosphate | cytosol | 1.4.3.5 | CP012938_1_1634 | -
NAD-dependent threonine 4-phosphate dehydrogenase | NAD + 4-(Phosphonooxy)-threonine <-> H+ + NADH + 2-Amino-3-oxo-4-phosphonooxybutyrate | cytosol | 1.1.1.262 | CP012938_1_4550 | -
4-(phosphonooxy)threonine:NAD oxidoreductase | NAD + 4-(Phosphonooxy)-threonine -> CO2 + NADH + 3-Amino-2-oxopropyl phosphate | cytosol | 1.1.1.262 | CP012938_1_4550 | -

Genes: CP012938_1_1634, CP012938_1_4453, CP012938_1_505, CP012938_1_3432, CP012938_1_1412, CP012938_1_4273, CP012938_1_4550, CP012938_1_3962

Subsystem: pyridoxal 5'-phosphate biosynthesis I